Reactions with no subsystem in an organism or community that the file does not name
Subsystem of bin20.fa_assembly.RAST.mdl (vicru93/Community-scale-metabolic-modelling-in-AD), a genome-scale metabolic model of an organism or community that the file does not name. It holds 93 reactions and 216 genes.

1. palmitoyl-lipoteichoic acid synthesis (n=24), linked, glucose substituted (rxn10298_c0), EC 2.4.1.52
   24 UDP-glucose + Palmitoyllipoteichoic acid (n=24), linked, unsubstituted ⇌ 24 UDP + Palmitoyllipoteichoic acid (n=24), linked, glucose substituted  (cytosol)
   Genes: bin20.fa_assembly.RAST.CDS.1779 and bin20.fa_assembly.RAST.CDS.1779_mRNA
   MetaNetX MNXR136294

2. FACOAL160(ISO) (rxn05250_c0), EC 6.2.1.3
   ATP + CoA + fa6 → PPi + AMP + fa6coa  (cytosol)
   Genes: bin20.fa_assembly.RAST.CDS.585 and bin20.fa_assembly.RAST.CDS.585_mRNA
   MetaNetX MNXR134818

3. [Acyl-carrier-protein] acetyltransferase (rxn05457_c0)
   CoA + Myristoyl-ACP ⇌ Myristoyl-CoA + ACP  (cytosol)
   Genes: bin20.fa_assembly.RAST.CDS.1863_mRNA and bin20.fa_assembly.RAST.CDS.1863
   MetaNetX MNXR123649

4. GramNegativeBiomass (bio1_biomass)
   0.0121667 DNA + 0.544167 Protein + 0.191167 mRNA + 0.00160004 CoA + 0.00160004 ACP + 0.00160004 NAD + 0.00160004 NADP + 0.00160004 K+ + 0.00160004 Mg + 0.00160004 fe3 + 0.00160004 Ca2+ + 0.00160004 Cl- + 0.00160004 Co2+ + 0.00160004 Cu2+ + 0.00160004 FAD + 0.00160004 Fe2+ + 0.00160004 Mn2+ + 0.00160004 Sulfate + 0.00160004 Zn2+ + 0.00160004 Pyridoxal phosphate + 0.00160004 Riboflavin + 0.00160004 S-Adenosyl-L-methionine + 0.00160004 10-Formyltetrahydrofolate + 0.00160004 Tetrahydrofolate + 0.00160004 5-Methyltetrahydrofolate + 0.00160004 GSH + 0.00160004 Heme + 0.00160004 Siroheme + 0.00160004 Spermidine + 0.00160004 Putrescine + 0.00160004 TPP + 0.00160004 Ubiquinone-8 + 0.00160004 2-Demethylmenaquinone 8 + 0.00160004 Menaquinone 8 + 0.00160004 Calomide + 0.0248035 Stearoylcardiolipin (B. subtilis) + 0.0248035 Phosphatidylglycerol dioctadecanoyl + 0.0248035 phosphatidylethanolamine dioctadecanoyl + 0.0320793 Lauroyl-KDO2-lipid IV(A) + 0.0320793 Bactoprenyl diphosphate + 0.0320793 Peptidoglycan polymer (n subunits) + 40 ATP + 40 H2O → 0.00160004 apo-ACP + 39.9984 Phosphate + 0.00160004 Dimethylbenzimidazole + 0.00160004 Cobinamide + 0.0320793 Peptidoglycan polymer (n-1 subunits) + 40 ADP + 40 H+ + Biomass  (cytosol)

5. Peptidoglycan subunit synthesis (rxn10199_c0)
   Undecaprenyl-diphospho-N-acetylmuramoyl--N-acetylglucosamine-L-ala-D-glu-meso-2-6-diaminopimeloyl-D-ala-D-ala + Peptidoglycan polymer (n-1 subunits) → Bactoprenyl diphosphate + Peptidoglycan polymer (n subunits)  (cytosol)
   MetaNetX MNXR136199

6. isohexadecanoyl-phosphatidate cytidylyltransferase (rxn10225_c0), EC 2.7.7.41
   CTP + 1,2-diisohexadecanoyl-sn-glycerol 3-phosphate → PPi + H+ + CDP-1,2-diisohexadecanoylglycerol  (cytosol)
   Genes: bin20.fa_assembly.RAST.CDS.750_mRNA and bin20.fa_assembly.RAST.CDS.750
   MetaNetX MNXR136221

7. Gly-Phe aminopeptidase (rxn12846_c0), EC 3.4.11.2
   H2O + Gly-Phe ⇌ Glycine + L-Phenylalanine  (cytosol)
   Genes: (bin20.fa_assembly.RAST.CDS.1500 and bin20.fa_assembly.RAST.CDS.1500_mRNA) or (bin20.fa_assembly.RAST.CDS.1220 and bin20.fa_assembly.RAST.CDS.1220_mRNA) or (bin20.fa_assembly.RAST.CDS.1356 and bin20.fa_assembly.RAST.CDS.2117) or (bin20.fa_assembly.RAST.CDS.1356 and bin20.fa_assembly.RAST.CDS.2117)
   MetaNetX MNXR100357

8. aminopeptidase (rxn12641_c0), EC 3.4.13.18
   H2O + L-alanylglycine ⇌ Glycine + L-Alanine  (cytosol)
   Genes: (bin20.fa_assembly.RAST.CDS.1500 and bin20.fa_assembly.RAST.CDS.1500_mRNA) or (bin20.fa_assembly.RAST.CDS.1220 and bin20.fa_assembly.RAST.CDS.1220_mRNA) or (bin20.fa_assembly.RAST.CDS.1356 and bin20.fa_assembly.RAST.CDS.2117) or (bin20.fa_assembly.RAST.CDS.1356 and bin20.fa_assembly.RAST.CDS.2117)
   Rhea 36468; MetaNetX MNXR123346

9. Gly-Try aminopeptidase (rxn12847_c0), EC 3.4.11.2
   H2O + Gly-Tyr ⇌ Glycine + L-Tyrosine  (cytosol)
   Genes: (bin20.fa_assembly.RAST.CDS.1500 and bin20.fa_assembly.RAST.CDS.1500_mRNA) or (bin20.fa_assembly.RAST.CDS.1220 and bin20.fa_assembly.RAST.CDS.1220_mRNA) or (bin20.fa_assembly.RAST.CDS.1356 and bin20.fa_assembly.RAST.CDS.2117) or (bin20.fa_assembly.RAST.CDS.1356 and bin20.fa_assembly.RAST.CDS.2117)
   MetaNetX MNXR129847

10. aminopeptidase (rxn12646_c0), EC 3.4.13.18
   H2O + Gly-Gln ⇌ Glycine + L-Glutamine  (cytosol)
   Genes: (bin20.fa_assembly.RAST.CDS.1500 and bin20.fa_assembly.RAST.CDS.1500_mRNA) or (bin20.fa_assembly.RAST.CDS.1220 and bin20.fa_assembly.RAST.CDS.1220_mRNA) or (bin20.fa_assembly.RAST.CDS.1356 and bin20.fa_assembly.RAST.CDS.2117) or (bin20.fa_assembly.RAST.CDS.1356 and bin20.fa_assembly.RAST.CDS.2117)
   Rhea 37316; MetaNetX MNXR123351

11. Gly-Cys aminopeptidase (rxn12844_c0), EC 3.4.11.2
   H2O + Gly-Cys ⇌ Glycine + L-Cysteine  (cytosol)
   Genes: (bin20.fa_assembly.RAST.CDS.1500 and bin20.fa_assembly.RAST.CDS.1500_mRNA) or (bin20.fa_assembly.RAST.CDS.1220 and bin20.fa_assembly.RAST.CDS.1220_mRNA) or (bin20.fa_assembly.RAST.CDS.1356 and bin20.fa_assembly.RAST.CDS.2117) or (bin20.fa_assembly.RAST.CDS.1356 and bin20.fa_assembly.RAST.CDS.2117)
   MetaNetX MNXR137157

12. Protein synthesis (B. subtilis) (rxn05296_c0)
   0.388589 L-Glutamate + 27.685 H2O + 35.595 ATP + 0.904338 Glycine + 0.759012 L-Alanine + 0.506271 L-Lysine + 0.356206 L-Aspartate + 0.437557 L-Arginine + 0.388589 L-Glutamine + 0.318295 L-Serine + 0.226677 L-Methionine + 0.0837204 L-Tryptophan + 0.274066 L-Phenylalanine + 0.21404 L-Tyrosine + 0.135058 L-Cysteine + 0.665814 L-Leucine + 0.140587 L-Histidine + 0.326983 L-Proline + 0.356206 L-Asparagine + 0.624744 L-Valine + 0.374372 L-Threonine + 0.428869 L-Isoleucine → Protein + 35.595 ADP + 35.595 Phosphate + 35.595 H+  (cytosol)
   Genes: bin20.fa_assembly.RAST.CDS.1816 and bin20.fa_assembly.RAST.CDS.2066 and bin20.fa_assembly.RAST.CDS.2398 and bin20.fa_assembly.RAST.CDS.2065 and bin20.fa_assembly.RAST.CDS.505 and bin20.fa_assembly.RAST.CDS.261 and bin20.fa_assembly.RAST.CDS.1347_mRNA and bin20.fa_assembly.RAST.CDS.1505 and bin20.fa_assembly.RAST.CDS.2071 and bin20.fa_assembly.RAST.CDS.967_mRNA and bin20.fa_assembly.RAST.CDS.1503_mRNA and bin20.fa_assembly.RAST.CDS.1753_mRNA and bin20.fa_assembly.RAST.CDS.1308 and bin20.fa_assembly.RAST.CDS.1818 and bin20.fa_assembly.RAST.CDS.2066_mRNA and bin20.fa_assembly.RAST.CDS.767_mRNA and bin20.fa_assembly.RAST.CDS.1971_mRNA and bin20.fa_assembly.RAST.CDS.2068_mRNA and bin20.fa_assembly.RAST.CDS.2068 and bin20.fa_assembly.RAST.CDS.505_mRNA and bin20.fa_assembly.RAST.CDS.475_mRNA and bin20.fa_assembly.RAST.CDS.749_mRNA and bin20.fa_assembly.RAST.CDS.1215 and bin20.fa_assembly.RAST.CDS.2596 and bin20.fa_assembly.RAST.CDS.1250 and bin20.fa_assembly.RAST.CDS.677 and bin20.fa_assembly.RAST.CDS.1753 and bin20.fa_assembly.RAST.CDS.2335_mRNA and bin20.fa_assembly.RAST.CDS.127 and bin20.fa_assembly.RAST.CDS.958 and bin20.fa_assembly.RAST.CDS.448 and bin20.fa_assembly.RAST.CDS.359_mRNA and bin20.fa_assembly.RAST.CDS.1947_mRNA and bin20.fa_assembly.RAST.CDS.2074_mRNA and bin20.fa_assembly.RAST.CDS.262 and bin20.fa_assembly.RAST.CDS.2069 and bin20.fa_assembly.RAST.CDS.1591 and bin20.fa_assembly.RAST.CDS.226 and bin20.fa_assembly.RAST.CDS.1762_mRNA and bin20.fa_assembly.RAST.CDS.1816_mRNA and bin20.fa_assembly.RAST.CDS.2067_mRNA and bin20.fa_assembly.RAST.CDS.1224_mRNA and bin20.fa_assembly.RAST.CDS.405_mRNA and bin20.fa_assembly.RAST.CDS.1713 and bin20.fa_assembly.RAST.CDS.1502 and bin20.fa_assembly.RAST.CDS.359 and bin20.fa_assembly.RAST.CDS.2007_mRNA and bin20.fa_assembly.RAST.CDS.1762 and bin20.fa_assembly.RAST.CDS.2073 and bin20.fa_assembly.RAST.CDS.2335 and bin20.fa_assembly.RAST.CDS.2070_mRNA and bin20.fa_assembly.RAST.CDS.2362 and bin20.fa_assembly.RAST.CDS.54 and bin20.fa_assembly.RAST.CDS.2069_mRNA and bin20.fa_assembly.RAST.CDS.1504_mRNA and bin20.fa_assembly.RAST.CDS.749 and bin20.fa_assembly.RAST.CDS.262_mRNA and bin20.fa_assembly.RAST.CDS.1056_mRNA and bin20.fa_assembly.RAST.CDS.1056 and bin20.fa_assembly.RAST.CDS.1215_mRNA and bin20.fa_assembly.RAST.CDS.71_mRNA and bin20.fa_assembly.RAST.CDS.2074 and bin20.fa_assembly.RAST.CDS.363 and bin20.fa_assembly.RAST.CDS.2578 and bin20.fa_assembly.RAST.CDS.2124 and bin20.fa_assembly.RAST.CDS.1698 and bin20.fa_assembly.RAST.CDS.2007 and bin20.fa_assembly.RAST.CDS.226_mRNA and bin20.fa_assembly.RAST.CDS.1587 and bin20.fa_assembly.RAST.CDS.1948 and bin20.fa_assembly.RAST.CDS.1713_mRNA and bin20.fa_assembly.RAST.CDS.767 and bin20.fa_assembly.RAST.CDS.126 and bin20.fa_assembly.RAST.CDS.448_mRNA and bin20.fa_assembly.RAST.CDS.1698_mRNA and bin20.fa_assembly.RAST.CDS.1347 and bin20.fa_assembly.RAST.CDS.449 and bin20.fa_assembly.RAST.CDS.71 and bin20.fa_assembly.RAST.CDS.2072 and bin20.fa_assembly.RAST.CDS.126_mRNA and bin20.fa_assembly.RAST.CDS.967 and bin20.fa_assembly.RAST.CDS.2065_mRNA and bin20.fa_assembly.RAST.CDS.1819_mRNA and bin20.fa_assembly.RAST.CDS.336 and bin20.fa_assembly.RAST.CDS.1250_mRNA and bin20.fa_assembly.RAST.CDS.2362_mRNA and bin20.fa_assembly.RAST.CDS.1510 and bin20.fa_assembly.RAST.CDS.2176 and bin20.fa_assembly.RAST.CDS.2500_mRNA and bin20.fa_assembly.RAST.CDS.2500 and bin20.fa_assembly.RAST.CDS.1587_mRNA and bin20.fa_assembly.RAST.CDS.1154_mRNA and bin20.fa_assembly.RAST.CDS.336_mRNA and bin20.fa_assembly.RAST.CDS.2596_mRNA and bin20.fa_assembly.RAST.CDS.2070 and bin20.fa_assembly.RAST.CDS.1510_mRNA and bin20.fa_assembly.RAST.CDS.1948_mRNA and bin20.fa_assembly.RAST.CDS.2072_mRNA and bin20.fa_assembly.RAST.CDS.449_mRNA and bin20.fa_assembly.RAST.CDS.1503 and bin20.fa_assembly.RAST.CDS.2124_mRNA and bin20.fa_assembly.RAST.CDS.1224 and bin20.fa_assembly.RAST.CDS.2075_mRNA and bin20.fa_assembly.RAST.CDS.2073_mRNA and bin20.fa_assembly.RAST.CDS.1947 and bin20.fa_assembly.RAST.CDS.2075 and bin20.fa_assembly.RAST.CDS.1591_mRNA and bin20.fa_assembly.RAST.CDS.54_mRNA and bin20.fa_assembly.RAST.CDS.1971 and bin20.fa_assembly.RAST.CDS.1504 and bin20.fa_assembly.RAST.CDS.1819 and bin20.fa_assembly.RAST.CDS.261_mRNA and bin20.fa_assembly.RAST.CDS.1308_mRNA and bin20.fa_assembly.RAST.CDS.475 and bin20.fa_assembly.RAST.CDS.2071_mRNA and bin20.fa_assembly.RAST.CDS.2067 and bin20.fa_assembly.RAST.CDS.127_mRNA and bin20.fa_assembly.RAST.CDS.405 and bin20.fa_assembly.RAST.CDS.1154 and bin20.fa_assembly.RAST.CDS.363_mRNA and bin20.fa_assembly.RAST.CDS.2176_mRNA
   MetaNetX MNXR134852

13. Gly-Leu aminopeptidase (rxn12845_c0), EC 3.4.11.2
   H2O + Gly-Leu ⇌ Glycine + L-Leucine  (cytosol)
   Genes: (bin20.fa_assembly.RAST.CDS.1500 and bin20.fa_assembly.RAST.CDS.1500_mRNA) or (bin20.fa_assembly.RAST.CDS.1220 and bin20.fa_assembly.RAST.CDS.1220_mRNA) or (bin20.fa_assembly.RAST.CDS.1356 and bin20.fa_assembly.RAST.CDS.2117) or (bin20.fa_assembly.RAST.CDS.1356 and bin20.fa_assembly.RAST.CDS.2117)
   MetaNetX MNXR100349

14. aminopeptidase (rxn12635_c0), EC 3.4.13.18
   H2O + Gly-Met ⇌ Glycine + L-Methionine  (cytosol)
   Genes: (bin20.fa_assembly.RAST.CDS.1500 and bin20.fa_assembly.RAST.CDS.1500_mRNA) or (bin20.fa_assembly.RAST.CDS.1220 and bin20.fa_assembly.RAST.CDS.1220_mRNA) or (bin20.fa_assembly.RAST.CDS.1356 and bin20.fa_assembly.RAST.CDS.2117) or (bin20.fa_assembly.RAST.CDS.1356 and bin20.fa_assembly.RAST.CDS.2117)
   Rhea 37324; MetaNetX MNXR123343

15. methionyl aminopeptidase (rxn12645_c0)
   H2O + gly-asn-L ⇌ Glycine + L-Asparagine  (cytosol)
   Genes: (bin20.fa_assembly.RAST.CDS.1500 and bin20.fa_assembly.RAST.CDS.1500_mRNA) or (bin20.fa_assembly.RAST.CDS.1220 and bin20.fa_assembly.RAST.CDS.1220_mRNA) or (bin20.fa_assembly.RAST.CDS.1356 and bin20.fa_assembly.RAST.CDS.2117) or (bin20.fa_assembly.RAST.CDS.1356 and bin20.fa_assembly.RAST.CDS.2117)
   MetaNetX MNXR137145

16. methionyl aminopeptidase (rxn12636_c0)
   H2O + H+ + met-L-ala-L ⇌ L-Alanine + L-Methionine  (cytosol)
   Genes: (bin20.fa_assembly.RAST.CDS.1500 and bin20.fa_assembly.RAST.CDS.1500_mRNA) or (bin20.fa_assembly.RAST.CDS.1220 and bin20.fa_assembly.RAST.CDS.1220_mRNA) or (bin20.fa_assembly.RAST.CDS.1356 and bin20.fa_assembly.RAST.CDS.2117) or (bin20.fa_assembly.RAST.CDS.1356 and bin20.fa_assembly.RAST.CDS.2117)
   MetaNetX MNXR137141

17. methionyl aminopeptidase (rxn12644_c0)
   H2O + ala-L-Thr-L ⇌ L-Alanine + L-Threonine  (cytosol)
   Genes: (bin20.fa_assembly.RAST.CDS.1500 and bin20.fa_assembly.RAST.CDS.1500_mRNA) or (bin20.fa_assembly.RAST.CDS.1220 and bin20.fa_assembly.RAST.CDS.1220_mRNA) or (bin20.fa_assembly.RAST.CDS.1356 and bin20.fa_assembly.RAST.CDS.2117) or (bin20.fa_assembly.RAST.CDS.1356 and bin20.fa_assembly.RAST.CDS.2117)
   MetaNetX MNXR137144

18. aminopeptidase (rxn12639_c0), EC 3.4.13.18
   H2O + Ala-Gln ⇌ L-Alanine + L-Glutamine  (cytosol)
   Genes: bin20.fa_assembly.RAST.CDS.1220 and bin20.fa_assembly.RAST.CDS.1220_mRNA
   Rhea 37276; MetaNetX MNXR123345

19. methionyl aminopeptidase (rxn12640_c0)
   H2O + ala-L-glu-L ⇌ L-Glutamate + L-Alanine  (cytosol)
   Genes: (bin20.fa_assembly.RAST.CDS.1500 and bin20.fa_assembly.RAST.CDS.1500_mRNA) or (bin20.fa_assembly.RAST.CDS.1220 and bin20.fa_assembly.RAST.CDS.1220_mRNA) or (bin20.fa_assembly.RAST.CDS.1356 and bin20.fa_assembly.RAST.CDS.2117) or (bin20.fa_assembly.RAST.CDS.1356 and bin20.fa_assembly.RAST.CDS.2117)
   MetaNetX MNXR137143

20. 10-Formyltetrahydrofolate:L-glutamate ligase (ADP-forming) (rxn01210_c0), EC 6.3.2.12, 6.3.2.17
   ATP + L-Glutamate + 10-Formyltetrahydrofolate → ADP + Phosphate + H+ + 10-Formyl-THF-L-glutamate  (cytosol)
   Genes: bin20.fa_assembly.RAST.CDS.70
   KEGG R01654; MetaNetX MNXR139056, MNXR141897

21. gamma-glutamyltranspeptidase family protein (rxn02792_c0), EC 2.3.2.2
   L-Glutamate + H+ + L-3-Cyanoalanine → H2O + CO2 + gamma-Glutamyl-3-aminopropiononitrile  (cytosol)
   Genes: bin20.fa_assembly.RAST.CDS.1181 and bin20.fa_assembly.RAST.CDS.1071 and bin20.fa_assembly.RAST.CDS.561 and bin20.fa_assembly.RAST.CDS.1179
   MetaNetX MNXR105362

22. aminopeptidase (rxn12633_c0), EC 3.4.13.18
   H2O + ala-L-asp-L ⇌ L-Alanine + L-Aspartate  (cytosol)
   Genes: (bin20.fa_assembly.RAST.CDS.1500 and bin20.fa_assembly.RAST.CDS.1500_mRNA) or (bin20.fa_assembly.RAST.CDS.1220 and bin20.fa_assembly.RAST.CDS.1220_mRNA) or (bin20.fa_assembly.RAST.CDS.1356 and bin20.fa_assembly.RAST.CDS.2117) or (bin20.fa_assembly.RAST.CDS.1356 and bin20.fa_assembly.RAST.CDS.2117)
   Rhea 37268; MetaNetX MNXR123344

23. aminopeptidase (rxn12642_c0), EC 3.4.13.18
   H2O + Ala-His ⇌ L-Alanine + L-Histidine  (cytosol)
   Genes: (bin20.fa_assembly.RAST.CDS.1500 and bin20.fa_assembly.RAST.CDS.1500_mRNA) or (bin20.fa_assembly.RAST.CDS.1220 and bin20.fa_assembly.RAST.CDS.1220_mRNA) or (bin20.fa_assembly.RAST.CDS.1356 and bin20.fa_assembly.RAST.CDS.2117) or (bin20.fa_assembly.RAST.CDS.1356 and bin20.fa_assembly.RAST.CDS.2117)
   Rhea 37284; MetaNetX MNXR142490, MNXR123347

24. 13-methyl-3-oxo-tetra-decanoyl-ACP:NADP+ oxidoreductase (rxn05401_c0), EC 1.1.1.0
   NADPH + H+ + 13-methyl-3-oxo-tetra-decanoyl-ACP ⇌ NADP + 13-methyl-3-hydroxy-tetra-decanoyl-ACP  (cytosol)
   Genes: bin20.fa_assembly.RAST.CDS.343_mRNA and bin20.fa_assembly.RAST.CDS.343
   MetaNetX MNXR134898

25. 8-methyl-3-oxo-nonanoyl-ACP:NADP+ oxidoreductase (rxn05418_c0), EC 1.1.1.0
   NADPH + H+ + 8-methyl-3-oxo-nonanoyl-ACP ⇌ NADP + 8-methyl-3-hydroxy-nonanoyl-ACP  (cytosol)
   Genes: bin20.fa_assembly.RAST.CDS.343_mRNA and bin20.fa_assembly.RAST.CDS.343
   MetaNetX MNXR134915

26. NAD kinase (dTTP) (rxn10060_c0), EC 2.7.1.23
   NAD + TTP → NADP + H+ + dTDP  (cytosol)
   Genes: bin20.fa_assembly.RAST.CDS.970_mRNA and bin20.fa_assembly.RAST.CDS.970
   MetaNetX MNXR142368

27. palmitoyl-lipoteichoic acid synthesis (n=24), linked, N-acetylglucosamine substituted (rxn10307_c0), EC 2.7.8.-
   24 UDP-N-acetylglucosamine + Palmitoyllipoteichoic acid (n=24), linked, unsubstituted ⇌ 24 UDP + Palmitoyllipoteichoic acid (n=24), linked, N-acetyl-D-glucosamine  (cytosol)
   Genes: bin20.fa_assembly.RAST.CDS.101 and bin20.fa_assembly.RAST.CDS.101_mRNA
   MetaNetX MNXR136303

28. methionyl aminopeptidase (rxn12638_c0)
   H2O + gly-pro-L → Glycine + L-Proline  (cytosol)
   Genes: (bin20.fa_assembly.RAST.CDS.1500 and bin20.fa_assembly.RAST.CDS.1500_mRNA) or (bin20.fa_assembly.RAST.CDS.1220 and bin20.fa_assembly.RAST.CDS.1220_mRNA) or (bin20.fa_assembly.RAST.CDS.1356 and bin20.fa_assembly.RAST.CDS.2117) or (bin20.fa_assembly.RAST.CDS.1356 and bin20.fa_assembly.RAST.CDS.2117)
   MetaNetX MNXR137142

29. FACOAL150(anteiso) (rxn05248_c0), EC 6.2.1.3
   ATP + CoA + fa4 → PPi + AMP + fa4coa  (cytosol)
   Genes: bin20.fa_assembly.RAST.CDS.585 and bin20.fa_assembly.RAST.CDS.585_mRNA
   MetaNetX MNXR134816

30. isotetradecanoyl-phosphatidate cytidylyltransferase (rxn10222_c0), EC 2.7.7.41
   CTP + 1,2-diisotetradecanoyl-sn-glycerol 3-phosphate → PPi + H+ + CDP-1,2-diisotetradecanoylglycerol  (cytosol)
   Genes: bin20.fa_assembly.RAST.CDS.750_mRNA and bin20.fa_assembly.RAST.CDS.750
   MetaNetX MNXR136218

31. anteisopentadecanoyl-lipoteichoic acid synthesis (n=24), linked, N-acetylglucosamine substituted (rxn10314_c0), EC 2.7.8.-
   24 UDP-N-acetylglucosamine + Anteisopentadecanoyllipoteichoic acid (n=24), linked, unsubstituted ⇌ 24 UDP + Anteisopentadecanoyllipoteichoic acid (n=24), linked, N-acetyl-D-glucosamine  (cytosol)
   Genes: bin20.fa_assembly.RAST.CDS.101 and bin20.fa_assembly.RAST.CDS.101_mRNA
   MetaNetX MNXR136310

32. 4-methyl-3-oxo-pentanoyl-ACP:NADP+ oxidoreductase (rxn05410_c0), EC 1.1.1.0
   NADPH + H+ + 4-methyl-3-oxo-pentanoyl-ACP ⇌ NADP + 4-methyl-3-hydroxy-pentanoyl-ACP  (cytosol)
   Genes: bin20.fa_assembly.RAST.CDS.343_mRNA and bin20.fa_assembly.RAST.CDS.343
   MetaNetX MNXR134907

33. 10-methyl-3-oxo-undecanoyl-ACP:NADP+ oxidoreductase (rxn05422_c0), EC 1.1.1.0
   NADPH + H+ + 10-methyl-3-oxo-undecanoyl-ACP ⇌ NADP + 10-methyl-3-hydroxy-undecanoyl-ACP  (cytosol)
   Genes: bin20.fa_assembly.RAST.CDS.343_mRNA and bin20.fa_assembly.RAST.CDS.343
   MetaNetX MNXR134919

34. 5-methyl-3-oxo-hexanoyl-ACP:NADP+ oxidoreductase (rxn05385_c0), EC 1.1.1.0
   NADPH + H+ + 5-methyl-3-oxo-hexanoyl-ACP ⇌ NADP + 5-methyl-3-hydroxy-hexanoyl-ACP  (cytosol)
   Genes: bin20.fa_assembly.RAST.CDS.343_mRNA and bin20.fa_assembly.RAST.CDS.343
   MetaNetX MNXR134882

35. Acetyl-CoA:carbon-dioxide ligase (ADP-forming) (rxn06673_c0), EC 6.4.1.2
   Acetyl-CoA + Carboxybiotin-carboxyl-carrier protein → Malonyl-CoA + Holo-[carboxylase]  (cytosol)
   Genes: bin20.fa_assembly.RAST.CDS.806
   Rhea 54731; KEGG R04386; MetaNetX MNXR95220

36. 7-methyl-3-oxo-octanoyl-ACP:NADP+ oxidoreductase (rxn05389_c0), EC 1.1.1.0
   NADPH + H+ + 7-methyl-3-oxo-octanoyl-ACP ⇌ NADP + 7-methyl-3-hydroxy-octanoyl-ACP  (cytosol)
   Genes: bin20.fa_assembly.RAST.CDS.343_mRNA and bin20.fa_assembly.RAST.CDS.343
   MetaNetX MNXR134886

37. aminopeptidase (rxn12643_c0), EC 3.4.13.18
   H2O + Ala-Leu → L-Alanine + L-Leucine  (cytosol)
   Genes: (bin20.fa_assembly.RAST.CDS.1500 and bin20.fa_assembly.RAST.CDS.1500_mRNA) or (bin20.fa_assembly.RAST.CDS.1220 and bin20.fa_assembly.RAST.CDS.1220_mRNA) or (bin20.fa_assembly.RAST.CDS.1356 and bin20.fa_assembly.RAST.CDS.2117) or (bin20.fa_assembly.RAST.CDS.1356 and bin20.fa_assembly.RAST.CDS.2117)
   Rhea 37292; MetaNetX MNXR123348

38. myristoyl-lipoteichoic acid synthesis (n=24), linked, glucose substituted (rxn10299_c0), EC 2.4.1.52
   24 UDP-glucose + Myristoyllipoteichoic acid (n=24), linked, unsubstituted ⇌ 24 UDP + Myristoyllipoteichoic acid (n=24), linked, glucose substituted  (cytosol)
   Genes: bin20.fa_assembly.RAST.CDS.1779 and bin20.fa_assembly.RAST.CDS.1779_mRNA
   MetaNetX MNXR136295

39. FACOAL170(anteiso) (rxn05251_c0), EC 6.2.1.3
   ATP + CoA + fa12 → PPi + AMP + fa12coa  (cytosol)
   Genes: bin20.fa_assembly.RAST.CDS.585 and bin20.fa_assembly.RAST.CDS.585_mRNA
   MetaNetX MNXR134819

40. 14-methyl-3-oxo-pentadecanoyl-ACP:NADP+ oxidoreductase (rxn05430_c0), EC 1.1.1.0
   NADPH + H+ + 14-methyl-3-oxo-pentadecanoyl-ACP ⇌ NADP + 14-methyl-3-hydroxy-pentadecanoyl-ACP  (cytosol)
   Genes: bin20.fa_assembly.RAST.CDS.343_mRNA and bin20.fa_assembly.RAST.CDS.343
   MetaNetX MNXR134927

41. 6-methyl-3-oxo-octanoyl-ACP:NADP+ oxidoreductase (rxn05364_c0), EC 1.1.1.0
   NADPH + H+ + 6-methyl-3-oxo-octanoyl-ACP ⇌ NADP + 6-methyl-3-hydroxy-octanoyl-ACP  (cytosol)
   Genes: bin20.fa_assembly.RAST.CDS.343_mRNA and bin20.fa_assembly.RAST.CDS.343
   MetaNetX MNXR134861

42. anteisopentadecanoyl-phosphatidate cytidylyltransferase (rxn10224_c0), EC 2.7.7.41
   CTP + 1,2-dianteisopentadecanoyl-sn-glycerol 3-phosphate → PPi + H+ + CDP-1,2-dianteisopentadecanoylglycerol  (cytosol)
   Genes: bin20.fa_assembly.RAST.CDS.750_mRNA and bin20.fa_assembly.RAST.CDS.750
   MetaNetX MNXR136220

43. 12-methyl-3-oxo-tetra-decanoyl-ACP:NADP+ oxidoreductase (rxn05376_c0), EC 1.1.1.0
   NADPH + H+ + 12-methyl-3-oxo-tetra-decanoyl-ACP ⇌ NADP + 12-methyl-3-hydroxy-tetra-decanoyl-ACP  (cytosol)
   Genes: bin20.fa_assembly.RAST.CDS.343_mRNA and bin20.fa_assembly.RAST.CDS.343
   MetaNetX MNXR134873

44. 14-methyl-3-oxo-hexa-decanoyl-ACP:NADP+ oxidoreductase (rxn05380_c0), EC 1.1.1.0
   NADPH + H+ + 14-methyl-3-oxo-hexa-decanoyl-ACP ⇌ NADP + 14-methyl-3-hydroxy-hexa-decanoyl-ACP  (cytosol)
   Genes: bin20.fa_assembly.RAST.CDS.343_mRNA and bin20.fa_assembly.RAST.CDS.343
   MetaNetX MNXR134877

45. Poly(glycerol-phosphate) alpha-glucosyltransferase (rxn10193_c0), EC 2.4.1.52
   45 UDP-glucose + Prenol-45n teichoic acid ⇌ 45 UDP + Prenol-45n teichoic acid-glucose substituted  (cytosol)
   Genes: bin20.fa_assembly.RAST.CDS.1779 and bin20.fa_assembly.RAST.CDS.1779_mRNA
   MetaNetX MNXR102559

46. 11-methyl-3-oxo-dodecanoyl-ACP:NADP+ oxidoreductase (rxn05397_c0), EC 1.1.1.0
   NADPH + H+ + 11-methyl-3-oxo-dodecanoyl-ACP ⇌ NADP + 11-methyl-3-hydroxy-dodecanoyl-ACP  (cytosol)
   Genes: bin20.fa_assembly.RAST.CDS.343_mRNA and bin20.fa_assembly.RAST.CDS.343
   MetaNetX MNXR134894

47. 15-methyl-3-oxo-hexa-decanoyl-ACP:NADP+ oxidoreductase (rxn05405_c0), EC 1.1.1.0
   NADPH + H+ + 15-methyl-3-oxo-hexa-decanoyl-ACP ⇌ NADP + 15-methyl-3-hydroxy-hexa-decanoyl-ACP  (cytosol)
   Genes: bin20.fa_assembly.RAST.CDS.343_mRNA and bin20.fa_assembly.RAST.CDS.343
   MetaNetX MNXR134902

48. anteisoheptadecanoyl-phosphatidate cytidylyltransferase (rxn10221_c0), EC 2.7.7.41
   CTP + 1,2-dianteisoheptadecanoyl-sn-glycerol 3-phosphate → PPi + H+ + CDP-1,2-dianteisoheptadecanoylglycerol  (cytosol)
   Genes: bin20.fa_assembly.RAST.CDS.750_mRNA and bin20.fa_assembly.RAST.CDS.750
   MetaNetX MNXR136217

49. 3-Oxooctodecanoyl-ACP:malonyl-[acyl-carrier-protein] C-acyltransferase (decarboxylating) (rxn05460_c0), EC 2.3.1.0
   hexadecanoyl-acp + Malonyl-acyl-carrierprotein- → CO2 + ACP + 3-Oxooctodecanoyl-ACP  (cytosol)
   Genes: bin20.fa_assembly.RAST.CDS.1865 and bin20.fa_assembly.RAST.CDS.1865_mRNA
   MetaNetX MNXR134955

50. 3-Hydroxyoctodecanoyl-ACP:NADP+ oxidoreductase (rxn05461_c0), EC 1.1.1.0
   NADPH + H+ + 3-Oxooctodecanoyl-ACP ⇌ NADP + 3-Hydroxyoctodecanoyl-ACP  (cytosol)
   Genes: bin20.fa_assembly.RAST.CDS.343_mRNA and bin20.fa_assembly.RAST.CDS.343
   MetaNetX MNXR134956

51. isopentadecanoyl-lipoteichoic acid synthesis (n=24), linked, N-acetylglucosamine substituted (rxn10313_c0), EC 2.7.8.-
   24 UDP-N-acetylglucosamine + Isopentadecanoyllipoteichoic acid (n=24), linked, unsubstituted ⇌ 24 UDP + Isopentadecanoyllipoteichoic acid (n=24), linked, N-acetyl-D-glucosamine  (cytosol)
   Genes: bin20.fa_assembly.RAST.CDS.101 and bin20.fa_assembly.RAST.CDS.101_mRNA
   MetaNetX MNXR136309

52. 9-methyl-3-oxo-decanoyl-ACP:NADP+ oxidoreductase (rxn05393_c0), EC 1.1.1.0
   NADPH + H+ + 9-methyl-3-oxo-decanoyl-ACP ⇌ NADP + 9-methyl-3-hydroxy-decanoyl-ACP  (cytosol)
   Genes: bin20.fa_assembly.RAST.CDS.343_mRNA and bin20.fa_assembly.RAST.CDS.343
   MetaNetX MNXR134890

53. DNA synthesis (rxn05294_c0)
   0.516638 dATP + 0.516638 dGTP + 0.516638 dCTP + 0.516638 TTP → DNA + 2.06655 PPi  (cytosol)
   Genes: bin20.fa_assembly.RAST.CDS.2620 and bin20.fa_assembly.RAST.CDS.1853 and bin20.fa_assembly.RAST.CDS.1593_mRNA and bin20.fa_assembly.RAST.CDS.831 and bin20.fa_assembly.RAST.CDS.348 and bin20.fa_assembly.RAST.CDS.348_mRNA and bin20.fa_assembly.RAST.CDS.1188_mRNA and bin20.fa_assembly.RAST.CDS.358 and bin20.fa_assembly.RAST.CDS.2630_mRNA and bin20.fa_assembly.RAST.CDS.831_mRNA and bin20.fa_assembly.RAST.CDS.526 and bin20.fa_assembly.RAST.CDS.921 and bin20.fa_assembly.RAST.CDS.1853_mRNA and bin20.fa_assembly.RAST.CDS.1484_mRNA and bin20.fa_assembly.RAST.CDS.2556 and bin20.fa_assembly.RAST.CDS.1484 and bin20.fa_assembly.RAST.CDS.2553_mRNA and bin20.fa_assembly.RAST.CDS.921_mRNA and bin20.fa_assembly.RAST.CDS.526_mRNA and bin20.fa_assembly.RAST.CDS.2556_mRNA and bin20.fa_assembly.RAST.CDS.1188 and bin20.fa_assembly.RAST.CDS.1817_mRNA and bin20.fa_assembly.RAST.CDS.2620_mRNA and bin20.fa_assembly.RAST.CDS.698 and bin20.fa_assembly.RAST.CDS.698_mRNA and bin20.fa_assembly.RAST.CDS.2630 and bin20.fa_assembly.RAST.CDS.1593 and bin20.fa_assembly.RAST.CDS.2553 and bin20.fa_assembly.RAST.CDS.358_mRNA and bin20.fa_assembly.RAST.CDS.1817
   MetaNetX MNXR142134

54. FACOAL140(ISO) (rxn05247_c0), EC 6.2.1.3
   ATP + CoA + fa1 → PPi + AMP + fa1coa  (cytosol)
   Genes: bin20.fa_assembly.RAST.CDS.585 and bin20.fa_assembly.RAST.CDS.585_mRNA
   MetaNetX MNXR134815

55. isotetradecanoyl-lipoteichoic acid synthesis (n=24), linked, glucose substituted (rxn10303_c0), EC 2.4.1.52
   24 UDP-glucose + Isotetradecanoyllipoteichoic acid (n=24), linked, unsubstituted ⇌ 24 UDP + Isotetradecanoyllipoteichoic acid (n=24), linked, glucose substituted  (cytosol)
   Genes: bin20.fa_assembly.RAST.CDS.1779 and bin20.fa_assembly.RAST.CDS.1779_mRNA
   MetaNetX MNXR136299

56. beta-glucosidase (methyl-alpha-D-glucoside) (rxn09978_c0), EC 3.2.1.21
   H2O + alpha-Methyl-D-glucoside ⇌ D-Glucose + Methanol  (cytosol)
   Genes: bin20.fa_assembly.RAST.CDS.1034 and bin20.fa_assembly.RAST.CDS.1611 and bin20.fa_assembly.RAST.CDS.437_mRNA and bin20.fa_assembly.RAST.CDS.437
   MetaNetX MNXR96247

57. beta-glucosidase (rxn09979_c0), EC 3.2.1.21
   H2O + beta-Methylglucoside ⇌ D-Glucose + Methanol  (cytosol)
   Genes: bin20.fa_assembly.RAST.CDS.1034 and bin20.fa_assembly.RAST.CDS.1611 and bin20.fa_assembly.RAST.CDS.437_mRNA and bin20.fa_assembly.RAST.CDS.437
   MetaNetX MNXR96248

58. FACOAL170(ISO) (rxn05252_c0), EC 6.2.1.3
   ATP + CoA + fa11 → PPi + AMP + fa11coa  (cytosol)
   Genes: bin20.fa_assembly.RAST.CDS.585 and bin20.fa_assembly.RAST.CDS.585_mRNA
   MetaNetX MNXR134820

59. isohexadecanoyl-lipoteichoic acid synthesis (n=24), linked, glucose substituted (rxn10306_c0), EC 2.4.1.52
   24 UDP-glucose + Isohexadecanoyllipoteichoic acid (n=24), linked, unsubstituted ⇌ 24 UDP + Isohexadecanoyllipoteichoic acid (n=24), linked, glucose substituted  (cytosol)
   Genes: bin20.fa_assembly.RAST.CDS.1779 and bin20.fa_assembly.RAST.CDS.1779_mRNA
   MetaNetX MNXR136302

60. stearoyl-lipoteichoic acid synthesis (n=24), linked, N-acetylglucosamine substituted (rxn10309_c0), EC 2.7.8.-
   24 UDP-N-acetylglucosamine + Stearoyllipoteichoic acid (n=24), linked, unsubstituted ⇌ 24 UDP + Stearoyllipoteichoic acid (n=24), linked, N-acetyl-D-glucosamine  (cytosol)
   Genes: bin20.fa_assembly.RAST.CDS.101 and bin20.fa_assembly.RAST.CDS.101_mRNA
   MetaNetX MNXR136305

61. FACOAL150(ISO) (rxn05249_c0), EC 6.2.1.3
   ATP + CoA + fa3 → PPi + AMP + fa3coa  (cytosol)
   Genes: bin20.fa_assembly.RAST.CDS.585 and bin20.fa_assembly.RAST.CDS.585_mRNA
   MetaNetX MNXR134817

62. isopentadecanoyl-phosphatidate cytidylyltransferase (rxn10223_c0), EC 2.7.7.41
   CTP + 1,2-diisopentadecanoyl-sn-glycerol 3-phosphate → PPi + H+ + CDP-1,2-diisopentadecanoylglycerol  (cytosol)
   Genes: bin20.fa_assembly.RAST.CDS.750_mRNA and bin20.fa_assembly.RAST.CDS.750
   MetaNetX MNXR136219

63. isohexadecanoyl-lipoteichoic acid synthesis (n=24), linked, N-acetylglucosamine substituted (rxn10315_c0), EC 2.7.8.-
   24 UDP-N-acetylglucosamine + Isohexadecanoyllipoteichoic acid (n=24), linked, unsubstituted ⇌ 24 UDP + Isohexadecanoyllipoteichoic acid (n=24), linked, N-acetyl-D-glucosamine  (cytosol)
   Genes: bin20.fa_assembly.RAST.CDS.101 and bin20.fa_assembly.RAST.CDS.101_mRNA
   MetaNetX MNXR136311

64. 6-methyl-3-oxo-heptanoyl-ACP:NADP+ oxidoreductase (rxn05414_c0), EC 1.1.1.0
   NADPH + H+ + 6-methyl-3-oxo-heptanoyl-ACP ⇌ NADP + 6-methyl-3-hydroxy-heptanoyl-ACP  (cytosol)
   Genes: bin20.fa_assembly.RAST.CDS.343_mRNA and bin20.fa_assembly.RAST.CDS.343
   MetaNetX MNXR134911

65. 6-phospho-beta-D-glucosyl-(1->4)-D-glucose 6-phosphoglucohydrolase (rxn00608_c0), EC 3.2.1.86
   H2O + cellobiose 6-phoshate → D-Glucose + D-glucose-6-phosphate  (cytosol)
   Genes: bin20.fa_assembly.RAST.CDS.1611
   Rhea 10775; KEGG R00839; MetaNetX MNXR96758

66. 1,4-alpha-glucan-branching enzyme (rxn05740_c0)
   Phosphate + Glycogen ⇌ Glucose-1-phosphate + glycogen(n-1)  (cytosol)
   Genes: bin20.fa_assembly.RAST.CDS.1123 and bin20.fa_assembly.RAST.CDS.1123_mRNA
   MetaNetX MNXR135018

67. mRNA synthesis (rxn05295_c0)
   0.524496 ATP + 0.644609 GTP + 0.400378 CTP + 0.432409 UTP → mRNA + 2.00189 PPi  (cytosol)
   Genes: bin20.fa_assembly.RAST.CDS.1506_mRNA and bin20.fa_assembly.RAST.CDS.132 and bin20.fa_assembly.RAST.CDS.1799_mRNA and bin20.fa_assembly.RAST.CDS.132_mRNA and bin20.fa_assembly.RAST.CDS.981 and bin20.fa_assembly.RAST.CDS.416 and bin20.fa_assembly.RAST.CDS.1950_mRNA and bin20.fa_assembly.RAST.CDS.981_mRNA and bin20.fa_assembly.RAST.CDS.1799 and bin20.fa_assembly.RAST.CDS.1950 and bin20.fa_assembly.RAST.CDS.1506 and bin20.fa_assembly.RAST.CDS.1607 and bin20.fa_assembly.RAST.CDS.415 and bin20.fa_assembly.RAST.CDS.416_mRNA and bin20.fa_assembly.RAST.CDS.362 and bin20.fa_assembly.RAST.CDS.362_mRNA and bin20.fa_assembly.RAST.CDS.1607_mRNA and bin20.fa_assembly.RAST.CDS.415_mRNA
   MetaNetX MNXR134851

68. 8-methyl-3-oxo-decanoyl-ACP:NADP+ oxidoreductase (rxn05368_c0), EC 1.1.1.0
   NADPH + H+ + 8-methyl-3-oxo-decanoyl-ACP ⇌ NADP + 8-methyl-3-hydroxy-decanoyl-ACP  (cytosol)
   Genes: bin20.fa_assembly.RAST.CDS.343_mRNA and bin20.fa_assembly.RAST.CDS.343
   MetaNetX MNXR134865

69. 4-methyl-3-oxo-hexanoyl-ACP:NADP+ oxidoreductase (rxn05360_c0), EC 1.1.1.0
   NADPH + H+ + 4-methyl-3-oxo-hexanoyl-ACP ⇌ NADP + 4-methyl-3-hydroxy-hexanoyl-ACP  (cytosol)
   Genes: bin20.fa_assembly.RAST.CDS.343_mRNA and bin20.fa_assembly.RAST.CDS.343
   MetaNetX MNXR134857

70. stearoyl-lipoteichoic acid synthesis (n=24), linked, glucose substituted (rxn10300_c0), EC 2.4.1.52
   24 UDP-glucose + Stearoyllipoteichoic acid (n=24), linked, unsubstituted ⇌ 24 UDP + Stearoyllipoteichoic acid (n=24), linked, glucose substituted  (cytosol)
   Genes: bin20.fa_assembly.RAST.CDS.1779 and bin20.fa_assembly.RAST.CDS.1779_mRNA
   MetaNetX MNXR136296

71. myristoyl-lipoteichoic acid synthesis (n=24), linked, N-acetylglucosamine substituted (rxn10308_c0), EC 2.7.8.-
   24 UDP-N-acetylglucosamine + Myristoyllipoteichoic acid (n=24), linked, unsubstituted ⇌ 24 UDP + Myristoyllipoteichoic acid (n=24), linked, N-acetyl-D-glucosamine  (cytosol)
   Genes: bin20.fa_assembly.RAST.CDS.101 and bin20.fa_assembly.RAST.CDS.101_mRNA
   MetaNetX MNXR136304

72. isoheptadecanoyl-phosphatidate cytidylyltransferase (rxn10220_c0), EC 2.7.7.41
   CTP + 1,2-diisoheptadecanoyl-sn-glycerol 3-phosphate → PPi + H+ + CDP-1,2-diisoheptadecanoylglycerol  (cytosol)
   Genes: bin20.fa_assembly.RAST.CDS.750_mRNA and bin20.fa_assembly.RAST.CDS.750
   MetaNetX MNXR136216

73. 10-methyl-3-oxo-dodecanoyl-ACP:NADP+ oxidoreductase (rxn05372_c0), EC 1.1.1.0
   NADPH + H+ + 10-methyl-3-oxo-dodecanoyl-ACP ⇌ NADP + 10-methyl-3-hydroxy-dodecanoyl-ACP  (cytosol)
   Genes: bin20.fa_assembly.RAST.CDS.343_mRNA and bin20.fa_assembly.RAST.CDS.343
   MetaNetX MNXR134869

74. 12-methyl-3-oxo-tridecanoyl-ACP:NADP+ oxidoreductase (rxn05426_c0), EC 1.1.1.0
   NADPH + H+ + 12-methyl-3-oxo-tridecanoyl-ACP ⇌ NADP + 12-methyl-3-hydroxy-tridecanoyl-ACP  (cytosol)
   Genes: bin20.fa_assembly.RAST.CDS.343_mRNA and bin20.fa_assembly.RAST.CDS.343
   MetaNetX MNXR134923

75. isotetradecanoyl-lipoteichoic acid synthesis (n=24), linked, N-acetylglucosamine substituted (rxn10312_c0), EC 2.7.8.-
   24 UDP-N-acetylglucosamine + Isotetradecanoyllipoteichoic acid (n=24), linked, unsubstituted ⇌ 24 UDP + Isotetradecanoyllipoteichoic acid (n=24), linked, N-acetyl-D-glucosamine  (cytosol)
   Genes: bin20.fa_assembly.RAST.CDS.101 and bin20.fa_assembly.RAST.CDS.101_mRNA
   MetaNetX MNXR136308

76. 4-(phosphonooxy)threonine:NAD oxidoreductase (rxn11663_c0), EC 1.1.1.262
   NAD + 4-(Phosphonooxy)-threonine → NADH + CO2 + 3-Amino-2-oxopropyl phosphate  (cytosol)
   Genes: bin20.fa_assembly.RAST.CDS.1431 and bin20.fa_assembly.RAST.CDS.1431_mRNA
   Rhea 32278; KEGG R05837; MetaNetX MNXR109874

77. trans,trans,cis-geranylgeranyl-diphosphate:isopentenyl-diphosphategeranylgeranylcistransferase (rxn14061_c0), EC 2.5.1.-, 2.5.1.31
   Isopentenyldiphosphate + trans,trans,cis-Geranylgeranyl diphosphate → PPi + H+ + ditrans,dicis-Pentaprenyl diphosphate  (cytosol)
   Genes: bin20.fa_assembly.RAST.CDS.751_mRNA and bin20.fa_assembly.RAST.CDS.751
   KEGG R08748; MetaNetX MNXR112247

78. ditrans,dicis-pentaprenyl-diphosphate:isopentenyl-diphosphatepentaprenylcistransferase (rxn14333_c0), EC 2.5.1.-, 2.5.1.31
   Isopentenyldiphosphate + ditrans,dicis-Pentaprenyl diphosphate → PPi + H+ + ditrans,tricis-Hexaprenyl diphosphate  (cytosol)
   Genes: bin20.fa_assembly.RAST.CDS.751_mRNA and bin20.fa_assembly.RAST.CDS.751
   KEGG R08749; MetaNetX MNXR112248

79. ditrans,tricis-hexaprenyl-diphosphate:isopentenyl-diphosphatehexaprenylcistransferase (rxn14334_c0), EC 2.5.1.-, 2.5.1.31
   Isopentenyldiphosphate + ditrans,tricis-Hexaprenyl diphosphate → PPi + H+ + ditrans,tetracis-Heptaprenyl diphosphate  (cytosol)
   Genes: bin20.fa_assembly.RAST.CDS.751_mRNA and bin20.fa_assembly.RAST.CDS.751
   KEGG R08750; MetaNetX MNXR112249

80. ditrans,tetracis-heptaprenyl-diphosphate:isopentenyl-diphosphateheptaprenylcistransferase (rxn14040_c0), EC 2.5.1.-, 2.5.1.31
   Isopentenyldiphosphate + ditrans,tetracis-Heptaprenyl diphosphate → PPi + H+ + ditrans,pentacis-Octaprenyl diphosphate  (cytosol)
   Genes: bin20.fa_assembly.RAST.CDS.751_mRNA and bin20.fa_assembly.RAST.CDS.751
   KEGG R08751; MetaNetX MNXR112250

81. ditrans,pentacis-octaprenyl-diphosphate:isopentenyl-diphosphateoctaprenylcistransferase (rxn14011_c0), EC 2.5.1.-, 2.5.1.31
   Isopentenyldiphosphate + ditrans,pentacis-Octaprenyl diphosphate → PPi + H+ + ditrans,hexacis-Nonaprenyl diphosphate  (cytosol)
   Genes: bin20.fa_assembly.RAST.CDS.751_mRNA and bin20.fa_assembly.RAST.CDS.751
   KEGG R08752; MetaNetX MNXR112251

82. ditrans,hexacis-nonaprenyl-diphosphate:isopentenyl-diphosphatenonaprenylcistransferase (rxn13957_c0), EC 2.5.1.-, 2.5.1.31
   Isopentenyldiphosphate + ditrans,hexacis-Nonaprenyl diphosphate → PPi + H+ + all trans Decaprenyl diphosphate  (cytosol)
   Genes: bin20.fa_assembly.RAST.CDS.751_mRNA and bin20.fa_assembly.RAST.CDS.751
   KEGG R08753; MetaNetX MNXR112252, MNXR139637

83. di-trans,poly-cis-decaprenyl-diphosphate:isopentenyl-diphosphate undecaprenylcistransferase (rxn05030_c0), EC 2.5.1.-, 2.5.1.31
   Isopentenyldiphosphate + all trans Decaprenyl diphosphate → PPi + H+ + Bactoprenyl diphosphate  (cytosol)
   Genes: bin20.fa_assembly.RAST.CDS.751_mRNA and bin20.fa_assembly.RAST.CDS.751
   Rhea 18252; KEGG R07269; MetaNetX MNXR110952, MNXR139515

84. rxn04132 (rxn04132_c0)
   H2O + 5-Hydroxyisourate → CO2 + H+ + (R)-Allantoin  (cytosol)
   KEGG R06063; MetaNetX MNXR110012

85. rxn04133 (rxn04133_c0)
   H2O + 5-Hydroxyisourate → CO2 + H+ + Allantoin  (cytosol)
   KEGG R06064; MetaNetX MNXR134600, MNXR110013

86. RXN-13329 (rxn23589_c0)
   NH3 + Glyoxalate → H2O + Iminoglycine  (cytosol)
   Rhea 33348, 33350; KEGG R10245; MetaNetX MNXR113603

87. rxn12008 (rxn12008_c0), EC 2.5.1.-
   all-trans-Heptaprenyl diphosphate + Isopentenyldiphosphate → Farnesylfarnesylgeraniol + PPi + H+  (cytosol)
   KEGG R05611; MetaNetX MNXR109713

88. stearoyl-cardiolipin synthase (rxn10336_c0)
   2 Phosphatidylglycerol dioctadecanoyl → Glycerol + Stearoylcardiolipin (B. subtilis)  (cytosol)
   MetaNetX MNXR136332

89. Hexadecanoyl-[acyl-carrier protein]:malonyl-CoA  C-acyltransferase (rxn13838_c0)
   NADH + H+ + Hexadecenoyl-ACP → NAD + Palmitoyl-ACP  (cytosol)
   MetaNetX MNXR137755

90. dCMP deaminase (CMP) (rxn10054_c0), EC 3.5.4.12
   NH3 + UMP → H2O + CMP + H+  (cytosol)
   MetaNetX MNXR96803

91. (S)-2-Aceto-2-hydroxybutanoate pyruvate-lyase (carboxylating) (rxn03194_c0), EC 2.2.1.6
   2-Oxobutyrate + 2-Hydroxyethyl-ThPP → TPP + 2-Aceto-2-hydroxybutanoate  (cytosol)
   Rhea 33694; KEGG R04673; MetaNetX MNXR95215, MNXR134462

92. 3-(indol-3-yl)pyruvate:ferredoxin oxidoreductase (decarboxylating,CoA-indole-acetylating) (rxn07193_c0), EC 1.2.7.8
   CoA + Indolepyruvate + Oxidizedferredoxin ⇌ CO2 + S-2-(Indol-3-yl)acetyl-CoA + Reducedferredoxin  (cytosol)
   Genes: bin20.fa_assembly.RAST.CDS.250 and bin20.fa_assembly.RAST.CDS.356_mRNA and bin20.fa_assembly.RAST.CDS.250_mRNA and bin20.fa_assembly.RAST.CDS.356 and bin20.fa_assembly.RAST.CDS.251_mRNA and bin20.fa_assembly.RAST.CDS.251 and bin20.fa_assembly.RAST.CDS.355 and bin20.fa_assembly.RAST.CDS.355_mRNA
   KEGG R07161; MetaNetX MNXR110860

93. hydrogen:ferredoxin oxidoreductase (rxn05759_c0), EC 1.12.7.2, 1.12.99.-
   2 H+ + 2 Reducedferredoxin ⇌ 2 Oxidizedferredoxin + H2  (cytosol)
   Genes: bin20.fa_assembly.RAST.CDS.890
   KEGG R00019; MetaNetX MNXR100757